Reactions with no subsystem in an organism or community that the file does not name (part 10 of 12)
Subsystem of pairedModel_AS40_Kbase.sbml_C1R06_Kbase (ashi198/FBA_analysis), a genome-scale metabolic model of an organism or community that the file does not name. It holds 1950 reactions.

1477. glycine oxidase
   Glycine + O2 => H2O2 + Iminoglycine  (cytosol_0)
   Note: PROTEIN_ASSOCIATION:C1R06.fsa_assembly.RAST.CDS.154

1478. L Asparagine amidohydrolase
   H2O + L Asparagine => NH3 + L Aspartate  (cytosol_0)
   Note: PROTEIN_ASSOCIATION:C1R06.fsa_assembly.RAST.CDS.2374

1479. L Aspartic acid oxygen oxidoreductase deaminating
   H2O + L Aspartate + O2 => Oxaloacetate + NH3 + H2O2  (cytosol_0)
   Note: PROTEIN_ASSOCIATION:C1R06.fsa_assembly.RAST.CDS.529

1480. ATP L aspartate 4 phosphotransferase
   ATP + L Aspartate <=> ADP + 4 Phospho L aspartate  (cytosol_0)
   Note: PROTEIN_ASSOCIATION:((C1R06.fsa_assembly.RAST.CDS.1095 or C1R06.fsa_assembly.RAST.CDS.2076) or C1R06.fsa_assembly.RAST.CDS.480)

1481. IMP L aspartate ligase GDP forming
   IMP + L Aspartate + GTP => 2 H plus + Phosphate + GDP + Adenylosuccinate  (cytosol_0)
   Note: PROTEIN_ASSOCIATION:C1R06.fsa_assembly.RAST.CDS.3625

1482. aspartate racemase
   L Aspartate <=> D Aspartate  (cytosol_0)
   Note: PROTEIN_ASSOCIATION:C1R06.fsa_assembly.RAST.CDS.3670

1483. 1 5 Phosphoribosyl 5 amino 4 carboxyimidazole L aspartate ligase ADP forming
   ATP + L Aspartate + 5 Phosphoribosyl 4 carboxy 5 aminoimidazole => H plus + ADP + Phosphate + SAICAR  (cytosol_0)
   Note: PROTEIN_ASSOCIATION:C1R06.fsa_assembly.RAST.CDS.2940

1484. carbamoyl phosphate L aspartate carbamoyltransferase
   L Aspartate + Carbamoylphosphate => H plus + Phosphate + N Carbamoyl L aspartate  (cytosol_0)
   Note: PROTEIN_ASSOCIATION:C1R06.fsa_assembly.RAST.CDS.1947

1485. L aspartate oxygen oxidoreductase
   L Aspartate + O2 => H plus + H2O2 + Iminoaspartate  (cytosol_0)
   Note: PROTEIN_ASSOCIATION:C1R06.fsa_assembly.RAST.CDS.529

1486. L Aspartate ammonia lyase
   L Aspartate <=> Fumarate + NH3  (cytosol_0)
   Note: PROTEIN_ASSOCIATION:C1R06.fsa_assembly.RAST.CDS.1603

1487. 4 Phosphopantothenate L cysteine ligase
   L Cysteine + CTP + 4 phosphopantothenate => PPi + 2 H plus + CMP + R 4 Phosphopantothenoyl L cysteine  (cytosol_0)
   Note: PROTEIN_ASSOCIATION:C1R06.fsa_assembly.RAST.CDS.1385

1488. 4 Phosphopantothenate L cysteine ligase
   ATP + L Cysteine + 4 phosphopantothenate => PPi + 2 H plus + AMP + R 4 Phosphopantothenoyl L cysteine  (cytosol_0)
   Note: PROTEIN_ASSOCIATION:C1R06.fsa_assembly.RAST.CDS.1385

1489. biotin synthase
   L Cysteine + 2 S Adenosyl L methionine + Dethiobiotin => L Alanine + 2 L Methionine + 2 5 Deoxyadenosine + BIOT  (cytosol_0)
   Note: PROTEIN_ASSOCIATION:C1R06.fsa_assembly.RAST.CDS.1297

1490. biotin CoA ligase AMP forming
   ATP + BIOT => PPi + Biotinyl 5 AMP  (cytosol_0)
   Note: PROTEIN_ASSOCIATION:C1R06.fsa_assembly.RAST.CDS.3548

1491. 5 phosphoribosylamine diphosphate phospho alpha D ribosyltransferase glutamate amidating
   PRPP + H2O + L Glutamine => PPi + H plus + L Glutamate + 5 Phosphoribosylamine  (cytosol_0)
   Note: PROTEIN_ASSOCIATION:C1R06.fsa_assembly.RAST.CDS.711

1492. Tetrahydrofolate L glutamate gamma ligase ADP forming
   ATP + L Glutamate + Tetrahydrofolate => H plus + ADP + Phosphate + THF L glutamate  (cytosol_0)
   Note: PROTEIN_ASSOCIATION:C1R06.fsa_assembly.RAST.CDS.714

1493. O Phospho 4 hydroxy L threonine 2 oxoglutarate aminotransferase
   2 Oxoglutarate + 4 Phosphonooxy threonine <=> L Glutamate + 2 Oxo 3 hydroxy 4 phosphobutanoate  (cytosol_0)
   Note: PROTEIN_ASSOCIATION:C1R06.fsa_assembly.RAST.CDS.1352

1494. UTP L glutamine amido ligase ADP forming
   ATP + H2O + UTP + L Glutamine => 2 H plus + ADP + Phosphate + L Glutamate + CTP  (cytosol_0)
   Note: PROTEIN_ASSOCIATION:C1R06.fsa_assembly.RAST.CDS.1112

1495. isohexadecanoyl phosphatidate cytidylyltransferase
   CTP + 1 2 diisohexadecanoyl sn glycerol 3 phosphate => PPi + H plus + CDP 1 2 diisohexadecanoylglycerol  (cytosol_0)
   Note: PROTEIN_ASSOCIATION:(C1R06.fsa_assembly.RAST.CDS.1124 or C1R06.fsa_assembly.RAST.CDS.4007)

1496. isohexadecanoyl CDPdiacylglycerol sn glycerol 3 phosphate 3 phosphatidyltransferase
   CDP 1 2 diisohexadecanoylglycerol + Glycerol 3 phosphate <=> CMP + Diisohexadecanoylphosphatidylglycerophosphate  (cytosol_0)
   Note: PROTEIN_ASSOCIATION:C1R06.fsa_assembly.RAST.CDS.3022

1497. isohexadecanoyl Phosphatidylglycerophosphate phosphohydrolase
   H2O + Diisohexadecanoylphosphatidylglycerophosphate => H plus + Phosphate + Diisohexadecanoylphosphatidylglycerol  (cytosol_0)
   Note: PROTEIN_ASSOCIATION:C1R06.fsa_assembly.RAST.CDS.2025

1498. isohexadecanoyl cardiolipin synthase
   2 Diisohexadecanoylphosphatidylglycerol <=> Glycerol + Isohexadecanoylcardiolipin B subtilis  (cytosol_0)
   Note: PROTEIN_ASSOCIATION:C1R06.fsa_assembly.RAST.CDS.3320

1499. stearoyl cardiolipin synthase
   2 Phosphatidylglycerol dioctadecanoyl <=> Glycerol + Stearoylcardiolipin B subtilis  (cytosol_0)
   Note: PROTEIN_ASSOCIATION:C1R06.fsa_assembly.RAST.CDS.3320

1500. isoheptadecanoyl cardiolipin synthase
   2 Diisoheptadecanoylphosphatidylglycerol <=> Glycerol + Isoheptadecanoylcardiolipin B subtilis  (cytosol_0)
   Note: PROTEIN_ASSOCIATION:C1R06.fsa_assembly.RAST.CDS.3320

1501. anteisoheptadecanoyl cardiolipin synthase
   2 Dianteisoheptadecanoylphosphatidylglycerol <=> Glycerol + Anteisoheptadecanoylcardiolipin B subtilis  (cytosol_0)
   Note: PROTEIN_ASSOCIATION:C1R06.fsa_assembly.RAST.CDS.3320

1502. myristoyl cardiolipin synthase
   2 Phosphatidylglycerol ditetradecanoyl <=> Glycerol + Myristoylcardiolipin B subtilis  (cytosol_0)
   Note: PROTEIN_ASSOCIATION:C1R06.fsa_assembly.RAST.CDS.3320

1503. isopentadecanoyl cardiolipin synthase
   2 Diisopentadecanoylphosphatidylglycerol <=> Glycerol + Isopentadecanoylcardiolipin B subtilis  (cytosol_0)
   Note: PROTEIN_ASSOCIATION:C1R06.fsa_assembly.RAST.CDS.3320

1504. palmitoyl cardiolipin synthase
   2 Phosphatidylglycerol dihexadecanoyl <=> Glycerol + Palmitoylcardiolipin B subtilis  (cytosol_0)
   Note: PROTEIN_ASSOCIATION:C1R06.fsa_assembly.RAST.CDS.3320

1505. isotetradecanoyl cardiolipin synthase
   2 Diisotetradecanoylphosphatidylglycerol <=> Glycerol + Isotetradecanoylcardiolipin B subtilis  (cytosol_0)
   Note: PROTEIN_ASSOCIATION:C1R06.fsa_assembly.RAST.CDS.3320

1506. anteisopentadecanoyl cardiolipin synthase
   2 Dianteisopentadecanoylphosphatidylglycerol <=> Glycerol + Anteisopentadecanoylcardiolipin B subtilis  (cytosol_0)
   Note: PROTEIN_ASSOCIATION:C1R06.fsa_assembly.RAST.CDS.3320

1507. CDP diacylglycerol synthetase n C14 1
   CTP + 1 2 ditetradec 7 enoyl sn glycerol 3 phosphate => PPi + H plus + CDP 1 2 ditetradec 7 enoylglycerol  (cytosol_0)
   Note: PROTEIN_ASSOCIATION:(C1R06.fsa_assembly.RAST.CDS.1124 or C1R06.fsa_assembly.RAST.CDS.4007)

1508. Phosphatidylglycerol synthase n C14 1
   Glycerol 3 phosphate + CDP 1 2 ditetradec 7 enoylglycerol <=> CMP + Phosphatidylglycerophosphate ditetradec 7 enoyl  (cytosol_0)
   Note: PROTEIN_ASSOCIATION:C1R06.fsa_assembly.RAST.CDS.3022

1509. phosphatidylglycerol phosphate phosphatase periplasm n C14 1
   H2O + Phosphatidylglycerophosphate ditetradec 7 enoyl => H plus + Phosphate + Phosphatidylglycerol ditetradec 7 enoyl  (cytosol_0)
   Note: PROTEIN_ASSOCIATION:C1R06.fsa_assembly.RAST.CDS.2025

1510. Phosphatidylserine syntase n C14 1
   L Serine + CDP 1 2 ditetradec 7 enoylglycerol => 2 H plus + CMP + phosphatidylserine ditetradec 7 enoyl  (cytosol_0)
   Note: PROTEIN_ASSOCIATION:C1R06.fsa_assembly.RAST.CDS.3254

1511. isotetradecanoyl phosphatidate cytidylyltransferase
   CTP + 1 2 diisotetradecanoyl sn glycerol 3 phosphate => PPi + H plus + CDP 1 2 diisotetradecanoylglycerol  (cytosol_0)
   Note: PROTEIN_ASSOCIATION:(C1R06.fsa_assembly.RAST.CDS.4007 or C1R06.fsa_assembly.RAST.CDS.1124)

1512. isotetradecanoyl CDPdiacylglycerol serine O phosphatidyltransferase
   L Serine + CDP 1 2 diisotetradecanoylglycerol => 2 H plus + CMP + Diisotetradecanoylphosphatidylserine  (cytosol_0)
   Note: PROTEIN_ASSOCIATION:C1R06.fsa_assembly.RAST.CDS.3254

1513. isotetradecanoyl CDPdiacylglycerol sn glycerol 3 phosphate 3 phosphatidyltransferase
   Glycerol 3 phosphate + CDP 1 2 diisotetradecanoylglycerol <=> CMP + Diisotetradecanoylphosphatidylglycerophosphate  (cytosol_0)
   Note: PROTEIN_ASSOCIATION:C1R06.fsa_assembly.RAST.CDS.3022

1514. isotetradecanoyl Phosphatidylglycerophosphate phosphohydrolase
   H2O + Diisotetradecanoylphosphatidylglycerophosphate => H plus + Phosphate + Diisotetradecanoylphosphatidylglycerol  (cytosol_0)
   Note: PROTEIN_ASSOCIATION:C1R06.fsa_assembly.RAST.CDS.2025

1515. CDP diacylglycerol synthetase n C18 0
   CTP + 1 2 dioctadecanoyl sn glycerol 3 phosphate => PPi + H plus + CDP 1 2 dioctadecanoylglycerol  (cytosol_0)
   Note: PROTEIN_ASSOCIATION:(C1R06.fsa_assembly.RAST.CDS.1124 or C1R06.fsa_assembly.RAST.CDS.4007)

1516. Phosphatidylserine syntase n C18 0
   L Serine + CDP 1 2 dioctadecanoylglycerol => 2 H plus + CMP + phosphatidylserine dioctadecanoyl  (cytosol_0)
   Note: PROTEIN_ASSOCIATION:C1R06.fsa_assembly.RAST.CDS.3254

1517. Phosphatidylglycerol synthase n C18 0
   Glycerol 3 phosphate + CDP 1 2 dioctadecanoylglycerol <=> CMP + Phosphatidylglycerophosphate dioctadecanoyl  (cytosol_0)
   Note: PROTEIN_ASSOCIATION:C1R06.fsa_assembly.RAST.CDS.3022

1518. phosphatidylglycerol phosphate phosphatase periplasm n C18 0
   H2O + Phosphatidylglycerophosphate dioctadecanoyl => H plus + Phosphate + Phosphatidylglycerol dioctadecanoyl  (cytosol_0)
   Note: PROTEIN_ASSOCIATION:C1R06.fsa_assembly.RAST.CDS.2025

1519. CDP diacylglycerol synthetase n C12 0
   CTP + 1 2 didodecanoyl sn glycerol 3 phosphate => PPi + H plus + CDP 1 2 didodecanoylglycerol  (cytosol_0)
   Note: PROTEIN_ASSOCIATION:(C1R06.fsa_assembly.RAST.CDS.4007 or C1R06.fsa_assembly.RAST.CDS.1124)

1520. Phosphatidylserine syntase n C12 0
   L Serine + CDP 1 2 didodecanoylglycerol => 2 H plus + CMP + phosphatidylserine didodecanoyl  (cytosol_0)
   Note: PROTEIN_ASSOCIATION:C1R06.fsa_assembly.RAST.CDS.3254

1521. Phosphatidylglycerol synthase n C12 0
   Glycerol 3 phosphate + CDP 1 2 didodecanoylglycerol <=> CMP + Phosphatidylglycerophosphate didodecanoyl  (cytosol_0)
   Note: PROTEIN_ASSOCIATION:C1R06.fsa_assembly.RAST.CDS.3022

1522. phosphatidylglycerol phosphate phosphatase periplasm n C14 0
   H2O + Phosphatidylglycerophosphate didodecanoyl => H plus + Phosphate + Phosphatidylglycerol didodecanoyl  (cytosol_0)
   Note: PROTEIN_ASSOCIATION:C1R06.fsa_assembly.RAST.CDS.2025

1523. CDP diacylglycerol synthetase n C16 1
   CTP + 1 2 dihexadec 9 enoyl sn glycerol 3 phosphate => PPi + H plus + CDP 1 2 dihexadec 9 enoylglycerol  (cytosol_0)
   Note: PROTEIN_ASSOCIATION:(C1R06.fsa_assembly.RAST.CDS.1124 or C1R06.fsa_assembly.RAST.CDS.4007)

1524. Phosphatidylserine syntase n C16 1
   L Serine + CDP 1 2 dihexadec 9 enoylglycerol => 2 H plus + CMP + phosphatidylserine dihexadec 9 enoyl  (cytosol_0)
   Note: PROTEIN_ASSOCIATION:C1R06.fsa_assembly.RAST.CDS.3254

1525. Phosphatidylglycerol synthase n C16 1
   Glycerol 3 phosphate + CDP 1 2 dihexadec 9 enoylglycerol <=> CMP + Phosphatidylglycerophosphate dihexadec 9 enoyl  (cytosol_0)
   Note: PROTEIN_ASSOCIATION:C1R06.fsa_assembly.RAST.CDS.3022

1526. phosphatidylglycerol phosphate phosphatase periplasm n C16 1
   H2O + Phosphatidylglycerophosphate dihexadec 9 enoyl => H plus + Phosphate + Phosphatidylglycerol dihexadec 9 enoyl  (cytosol_0)
   Note: PROTEIN_ASSOCIATION:C1R06.fsa_assembly.RAST.CDS.2025

1527. anteisopentadecanoyl phosphatidate cytidylyltransferase
   CTP + 1 2 dianteisopentadecanoyl sn glycerol 3 phosphate => PPi + H plus + CDP 1 2 dianteisopentadecanoylglycerol  (cytosol_0)
   Note: PROTEIN_ASSOCIATION:(C1R06.fsa_assembly.RAST.CDS.4007 or C1R06.fsa_assembly.RAST.CDS.1124)

1528. anteisopentadecanoyl CDPdiacylglycerol serine O phosphatidyltransferase
   L Serine + CDP 1 2 dianteisopentadecanoylglycerol => 2 H plus + CMP + Dianteisopentadecanoylphosphatidylserine  (cytosol_0)
   Note: PROTEIN_ASSOCIATION:C1R06.fsa_assembly.RAST.CDS.3254

1529. anteisopentadecanoyl CDPdiacylglycerol sn glycerol 3 phosphate 3 phosphatidyltransferase
   Glycerol 3 phosphate + CDP 1 2 dianteisopentadecanoylglycerol <=> CMP + Dianteisopentadecanoylphosphatidylglycerophosphate  (cytosol_0)
   Note: PROTEIN_ASSOCIATION:C1R06.fsa_assembly.RAST.CDS.3022

1530. anteisopentadecanoyl Phosphatidylglycerophosphate phosphohydrolase
   H2O + Dianteisopentadecanoylphosphatidylglycerophosphate => H plus + Phosphate + Dianteisopentadecanoylphosphatidylglycerol  (cytosol_0)
   Note: PROTEIN_ASSOCIATION:C1R06.fsa_assembly.RAST.CDS.2025

1531. anteisoheptadecanoyl phosphatidate cytidylyltransferase
   CTP + 1 2 dianteisoheptadecanoyl sn glycerol 3 phosphate => PPi + H plus + CDP 1 2 dianteisoheptadecanoylglycerol  (cytosol_0)
   Note: PROTEIN_ASSOCIATION:(C1R06.fsa_assembly.RAST.CDS.1124 or C1R06.fsa_assembly.RAST.CDS.4007)

1532. anteisoheptadecanoyl CDPdiacylglycerol serine O phosphatidyltransferase
   L Serine + CDP 1 2 dianteisoheptadecanoylglycerol => 2 H plus + CMP + Dianteisoheptadecanoylphosphatidylserine  (cytosol_0)
   Note: PROTEIN_ASSOCIATION:C1R06.fsa_assembly.RAST.CDS.3254

1533. anteisoheptadecanoyl CDPdiacylglycerol sn glycerol 3 phosphate 3 phosphatidyltransferase
   Glycerol 3 phosphate + CDP 1 2 dianteisoheptadecanoylglycerol <=> CMP + Dianteisoheptadecanoylphosphatidylglycerophosphate  (cytosol_0)
   Note: PROTEIN_ASSOCIATION:C1R06.fsa_assembly.RAST.CDS.3022

1534. anteisoheptadecanoyl Phosphatidylglycerophosphate phosphohydrolase
   H2O + Dianteisoheptadecanoylphosphatidylglycerophosphate => H plus + Phosphate + Dianteisoheptadecanoylphosphatidylglycerol  (cytosol_0)
   Note: PROTEIN_ASSOCIATION:C1R06.fsa_assembly.RAST.CDS.2025

1535. CDP diacylglycerol synthetase n C18 1
   CTP + 1 2 dioctadec 11 enoyl sn glycerol 3 phosphate => PPi + H plus + CDP 1 2 dioctadec 11 enoylglycerol  (cytosol_0)
   Note: PROTEIN_ASSOCIATION:(C1R06.fsa_assembly.RAST.CDS.4007 or C1R06.fsa_assembly.RAST.CDS.1124)

1536. Phosphatidylglycerol synthase n C18 1
   Glycerol 3 phosphate + CDP 1 2 dioctadec 11 enoylglycerol <=> CMP + Phosphatidylglycerophosphate dioctadec 11 enoyl  (cytosol_0)
   Note: PROTEIN_ASSOCIATION:C1R06.fsa_assembly.RAST.CDS.3022

1537. phosphatidylglycerol phosphate phosphatase periplasm n C18 1
   H2O + Phosphatidylglycerophosphate dioctadec 11 enoyl => H plus + Phosphate + Phosphatidylglycerol dioctadec 11 enoyl  (cytosol_0)
   Note: PROTEIN_ASSOCIATION:C1R06.fsa_assembly.RAST.CDS.2025

1538. Phosphatidylserine syntase n C18 1
   L Serine + CDP 1 2 dioctadec 11 enoylglycerol => 2 H plus + CMP + phosphatidylserine dioctadec 11 enoyl  (cytosol_0)
   Note: PROTEIN_ASSOCIATION:C1R06.fsa_assembly.RAST.CDS.3254

1539. CDP diacylglycerol synthetase n C16 0
   CTP + 1 2 dihexadecanoyl sn glycerol 3 phosphate => PPi + H plus + CDP 1 2 dihexadecanoylglycerol  (cytosol_0)
   Note: PROTEIN_ASSOCIATION:(C1R06.fsa_assembly.RAST.CDS.4007 or C1R06.fsa_assembly.RAST.CDS.1124)

1540. Phosphatidylglycerol synthase n C16 0
   Glycerol 3 phosphate + CDP 1 2 dihexadecanoylglycerol <=> CMP + Phosphatidylglycerophosphate dihexadecanoyl  (cytosol_0)
   Note: PROTEIN_ASSOCIATION:C1R06.fsa_assembly.RAST.CDS.3022

1541. phosphatidylglycerol phosphate phosphatase periplasm n C16 0
   H2O + Phosphatidylglycerophosphate dihexadecanoyl => H plus + Phosphate + Phosphatidylglycerol dihexadecanoyl  (cytosol_0)
   Note: PROTEIN_ASSOCIATION:C1R06.fsa_assembly.RAST.CDS.2025

1542. Phosphatidylserine syntase n C16 0
   L Serine + CDP 1 2 dihexadecanoylglycerol => 2 H plus + CMP + phosphatidylserine dihexadecanoyl  (cytosol_0)
   Note: PROTEIN_ASSOCIATION:C1R06.fsa_assembly.RAST.CDS.3254

1543. isopentadecanoyl phosphatidate cytidylyltransferase
   CTP + 1 2 diisopentadecanoyl sn glycerol 3 phosphate => PPi + H plus + CDP 1 2 diisopentadecanoylglycerol  (cytosol_0)
   Note: PROTEIN_ASSOCIATION:(C1R06.fsa_assembly.RAST.CDS.4007 or C1R06.fsa_assembly.RAST.CDS.1124)

1544. isopentadecanoyl CDPdiacylglycerol sn glycerol 3 phosphate 3 phosphatidyltransferase
   Glycerol 3 phosphate + CDP 1 2 diisopentadecanoylglycerol <=> CMP + Diisopentadecanoylphosphatidylglycerophosphate  (cytosol_0)
   Note: PROTEIN_ASSOCIATION:C1R06.fsa_assembly.RAST.CDS.3022

1545. isopentadecanoyl Phosphatidylglycerophosphate phosphohydrolase
   H2O + Diisopentadecanoylphosphatidylglycerophosphate => H plus + Phosphate + Diisopentadecanoylphosphatidylglycerol  (cytosol_0)
   Note: PROTEIN_ASSOCIATION:C1R06.fsa_assembly.RAST.CDS.2025

1546. isopentadecanoyl CDPdiacylglycerol serine O phosphatidyltransferase
   L Serine + CDP 1 2 diisopentadecanoylglycerol => 2 H plus + CMP + Diisopentadecanoylphosphatidylserine  (cytosol_0)
   Note: PROTEIN_ASSOCIATION:C1R06.fsa_assembly.RAST.CDS.3254

1547. ATP CDP phosphotransferase
   ATP + CDP <=> ADP + CTP  (cytosol_0)
   Note: PROTEIN_ASSOCIATION:C1R06.fsa_assembly.RAST.CDS.3613

1548. isoheptadecanoyl phosphatidate cytidylyltransferase
   CTP + 1 2 diisoheptadecanoyl sn glycerol 3 phosphate => PPi + H plus + CDP 1 2 diisoheptadecanoylglycerol  (cytosol_0)
   Note: PROTEIN_ASSOCIATION:(C1R06.fsa_assembly.RAST.CDS.1124 or C1R06.fsa_assembly.RAST.CDS.4007)

1549. isoheptadecanoyl CDPdiacylglycerol serine O phosphatidyltransferase
   L Serine + CDP 1 2 diisoheptadecanoylglycerol => 2 H plus + CMP + Diisoheptadecanoylphosphatidylserine  (cytosol_0)
   Note: PROTEIN_ASSOCIATION:C1R06.fsa_assembly.RAST.CDS.3254

1550. isoheptadecanoyl CDPdiacylglycerol sn glycerol 3 phosphate 3 phosphatidyltransferase
   Glycerol 3 phosphate + CDP 1 2 diisoheptadecanoylglycerol <=> CMP + Diisoheptadecanoylphosphatidylglycerophosphate  (cytosol_0)
   Note: PROTEIN_ASSOCIATION:C1R06.fsa_assembly.RAST.CDS.3022

1551. isoheptadecanoyl Phosphatidylglycerophosphate phosphohydrolase
   H2O + Diisoheptadecanoylphosphatidylglycerophosphate => H plus + Phosphate + Diisoheptadecanoylphosphatidylglycerol  (cytosol_0)
   Note: PROTEIN_ASSOCIATION:C1R06.fsa_assembly.RAST.CDS.2025

1552. CDP diacylglycerol synthetase n C14 0
   CTP + 1 2 ditetradecanoyl sn glycerol 3 phosphate => PPi + H plus + CDP 1 2 ditetradecanoylglycerol  (cytosol_0)
   Note: PROTEIN_ASSOCIATION:(C1R06.fsa_assembly.RAST.CDS.1124 or C1R06.fsa_assembly.RAST.CDS.4007)

1553. Phosphatidylserine syntase n C14 0
   L Serine + CDP 1 2 ditetradecanoylglycerol => 2 H plus + CMP + phosphatidylserine ditetradecanoyl  (cytosol_0)
   Note: PROTEIN_ASSOCIATION:C1R06.fsa_assembly.RAST.CDS.3254

1554. Phosphatidylglycerol synthase n C14 0
   Glycerol 3 phosphate + CDP 1 2 ditetradecanoylglycerol <=> CMP + Phosphatidylglycerophosphate ditetradecanoyl  (cytosol_0)
   Note: PROTEIN_ASSOCIATION:C1R06.fsa_assembly.RAST.CDS.3022

1555. phosphatidylglycerol phosphate phosphatase periplasm n C14 0
   H2O + Phosphatidylglycerophosphate ditetradecanoyl => H plus + Phosphate + Phosphatidylglycerol ditetradecanoyl  (cytosol_0)
   Note: PROTEIN_ASSOCIATION:C1R06.fsa_assembly.RAST.CDS.2025

1556. CTP diphosphohydrolase diphosphate forming
   H2O + CTP => PPi + 2 H plus + CMP  (cytosol_0)
   Note: PROTEIN_ASSOCIATION:C1R06.fsa_assembly.RAST.CDS.3930

1557. L Glutamine amidohydrolase
   H2O + L Glutamine => L Glutamate + NH3  (cytosol_0)
   Note: PROTEIN_ASSOCIATION:(C1R06.fsa_assembly.RAST.CDS.436 or C1R06.fsa_assembly.RAST.CDS.3175 or C1R06.fsa_assembly.RAST.CDS.3174)

1558. hydrogen carbonate L glutamine amido ligase ADP forming carbamate phosphorylating
   2 ATP + H2O + H2CO3 + L Glutamine => 2 H plus + 2 ADP + Phosphate + L Glutamate + Carbamoylphosphate  (cytosol_0)
   Note: PROTEIN_ASSOCIATION:(C1R06.fsa_assembly.RAST.CDS.3175 and C1R06.fsa_assembly.RAST.CDS.3174)

1559. Carbamoyl phosphate L ornithine carbamoyltransferase
   Ornithine + Carbamoylphosphate => H plus + Phosphate + Citrulline  (cytosol_0)
   Note: PROTEIN_ASSOCIATION:C1R06.fsa_assembly.RAST.CDS.3830

1560. 5 Phosphoribosylformylglycinamide L glutamine amido ligase ADP forming
   ATP + H2O + L Glutamine + N Formyl GAR => H plus + ADP + Phosphate + L Glutamate + 5 Phosphoribosylformylglycinamidine  (cytosol_0)
   Note: PROTEIN_ASSOCIATION:(C1R06.fsa_assembly.RAST.CDS.1327 and C1R06.fsa_assembly.RAST.CDS.1327)

1561. 2 Formamido N1 5 phosphoribosylacetamidine cyclo ligase ADP forming
   ATP + 5 Phosphoribosylformylglycinamidine => H plus + ADP + Phosphate + AIR  (cytosol_0)
   Note: PROTEIN_ASSOCIATION:C1R06.fsa_assembly.RAST.CDS.2612

1562. 10 Formyltetrahydrofolate 5 phosphoribosyl 5 amino 4 imidazolecarboxamide formyltransferase
   10 Formyltetrahydrofolate + AICAR <=> Tetrahydrofolate + FAICAR  (cytosol_0)
   Note: PROTEIN_ASSOCIATION:C1R06.fsa_assembly.RAST.CDS.3910

1563. 5 10 Methylenetetrahydrofolate 3 methyl 2 oxobutanoate hydroxymethyltransferase
   H2O + 3 Methyl 2 oxobutanoate + 5 10 Methylenetetrahydrofolate <=> Tetrahydrofolate + 2 Dehydropantoate  (cytosol_0)
   Note: PROTEIN_ASSOCIATION:C1R06.fsa_assembly.RAST.CDS.3201

1564. IMP 1 2 hydrolase decyclizing
   IMP + H2O <=> FAICAR  (cytosol_0)
   Note: PROTEIN_ASSOCIATION:C1R06.fsa_assembly.RAST.CDS.3910

1565. rxn45996
   H2O + 8S 3 8 cyclo 7 8 dihydroguanosine 5 triphosphate <=> PPi + Precursor Z  (cytosol_0)
   Note: PROTEIN_ASSOCIATION:C1R06.fsa_assembly.RAST.CDS.181

1566. thiocarboxylated molybdopterin synthase cyclic pyranopterin monophosphate sulfurtransferase
   Molybdopterin + 2 MPT Synthases => H2O + Precursor Z + 2 Thiocarboxylated MPT synthases  (cytosol_0)
   Note: PROTEIN_ASSOCIATION:C1R06.fsa_assembly.RAST.CDS.598

1567. Glycerophosphodiester phosphodiesterase
   H2O + Glycerophosphoglycerol => H plus + Glycerol + Glycerol 3 phosphate  (cytosol_0)
   Note: PROTEIN_ASSOCIATION:C1R06.fsa_assembly.RAST.CDS.2488

1568. glycerol 3 phosphate acyltransferase C12 0
   Glycerol 3 phosphate + Dodecanoyl ACP => ACP + 1 dodecanoyl sn glycerol 3 phosphate  (cytosol_0)
   Note: PROTEIN_ASSOCIATION:(C1R06.fsa_assembly.RAST.CDS.3884 or C1R06.fsa_assembly.RAST.CDS.3883 or C1R06.fsa_assembly.RAST.CDS.2994)

1569. 2 acyl glycerophospho glycerol acyltransferase n C16 1
   ATP + hexadecenoate + 2 Acyl sn glycero 3 phosphoglycerol hexadec 9 enoyl => PPi + H plus + AMP + Phosphatidylglycerol dihexadec 9 enoyl  (cytosol_0)
   Note: PROTEIN_ASSOCIATION:(C1R06.fsa_assembly.RAST.CDS.496 or C1R06.fsa_assembly.RAST.CDS.496)

1570. fatty acid CoA ligase hexadecenoate peroxisomal
   ATP + CoA + hexadecenoate => PPi + AMP + Hexadecenoyl CoA  (cytosol_0)
   Note: PROTEIN_ASSOCIATION:(C1R06.fsa_assembly.RAST.CDS.108 or C1R06.fsa_assembly.RAST.CDS.2556 or C1R06.fsa_assembly.RAST.CDS.338 or C1R06.fsa_assembly.RAST.CDS.238 or C1R06.fsa_assembly.RAST.CDS.252)

1571. 2 Isopropylmalate hydro lyase
   2 Isopropylmalate <=> H2O + 2 Isopropylmaleate  (cytosol_0)
   Note: PROTEIN_ASSOCIATION:(C1R06.fsa_assembly.RAST.CDS.723 or (C1R06.fsa_assembly.RAST.CDS.723 and C1R06.fsa_assembly.RAST.CDS.724) or C1R06.fsa_assembly.RAST.CDS.724)

1572. 3 Isopropylmalate hydro lyase
   3 Isopropylmalate <=> H2O + 2 Isopropylmaleate  (cytosol_0)
   Note: PROTEIN_ASSOCIATION:(C1R06.fsa_assembly.RAST.CDS.723 or (C1R06.fsa_assembly.RAST.CDS.723 and C1R06.fsa_assembly.RAST.CDS.724) or C1R06.fsa_assembly.RAST.CDS.724)

1573. decenoyl acyl carrier protein delta2 trans delta3 cis isomerase
   2E Decenoyl acp <=> cis 3 Decenoyl acyl carrier protein  (cytosol_0)
   Note: PROTEIN_ASSOCIATION:(C1R06.fsa_assembly.RAST.CDS.178 or C1R06.fsa_assembly.RAST.CDS.178)

1574. dTTP alpha D glucose 1 phosphate thymidylyltransferase
   TTP + Glucose 1 phosphate => PPi + dTDPglucose  (cytosol_0)
   Note: PROTEIN_ASSOCIATION:C1R06.fsa_assembly.RAST.CDS.1254

1575. dTDPglucose 4 6 hydro lyase
   dTDPglucose => H2O + dTDP 4 oxo 6 deoxy D glucose  (cytosol_0)
   Note: PROTEIN_ASSOCIATION:Unknown

1576. dTDP 4 dehydro 6 deoxy D glucose 3 5 epimerase
   dTDP 4 oxo 6 deoxy D glucose => dTDP 4 oxo L rhamnose  (cytosol_0)
   Note: PROTEIN_ASSOCIATION:Unknown

1577. RXN0 5107c
   H2O + TTP => PPi + 2 H plus + dTMP  (cytosol_0)
   Note: PROTEIN_ASSOCIATION:C1R06.fsa_assembly.RAST.CDS.3930

1578. Thymidylate 5 phosphohydrolase
   H2O + dTMP => Phosphate + Thymidine  (cytosol_0)
   Note: PROTEIN_ASSOCIATION:(C1R06.fsa_assembly.RAST.CDS.2798 or C1R06.fsa_assembly.RAST.CDS.1108 or (C1R06.fsa_assembly.RAST.CDS.3512 or C1R06.fsa_assembly.RAST.CDS.1108))

1579. acyl coenzyme A ligase
   ATP + CoA + Myristic acid => PPi + H plus + AMP + Myristoyl CoA  (cytosol_0)
   Note: PROTEIN_ASSOCIATION:(C1R06.fsa_assembly.RAST.CDS.108 or C1R06.fsa_assembly.RAST.CDS.2556 or C1R06.fsa_assembly.RAST.CDS.338 or C1R06.fsa_assembly.RAST.CDS.238 or C1R06.fsa_assembly.RAST.CDS.252)

1580. 2 acyl glycerophospho glycerol acyltransferase n C18 1
   ATP + octadecenoate + 2 Acyl sn glycero 3 phosphoglycerol octadec 11 enoyl => PPi + H plus + AMP + Phosphatidylglycerol dioctadec 11 enoyl  (cytosol_0)
   Note: PROTEIN_ASSOCIATION:(C1R06.fsa_assembly.RAST.CDS.496 or C1R06.fsa_assembly.RAST.CDS.496)

1581. 2 acyl glycerophospho ethanolamine acyltransferase n C18 1
   ATP + octadecenoate + 2 Acyl sn glycero 3 phosphoethanolamine octadec 11 enoyl => PPi + H plus + AMP + phosphatidylethanolamine dioctadec 11 enoyl  (cytosol_0)
   Note: PROTEIN_ASSOCIATION:(C1R06.fsa_assembly.RAST.CDS.496 or C1R06.fsa_assembly.RAST.CDS.496)

1582. fatty acid CoA ligase octadecenoate
   ATP + CoA + octadecenoate => PPi + AMP + Octadecenoyl CoA  (cytosol_0)
   Note: PROTEIN_ASSOCIATION:(C1R06.fsa_assembly.RAST.CDS.238 or C1R06.fsa_assembly.RAST.CDS.252 or C1R06.fsa_assembly.RAST.CDS.108 or C1R06.fsa_assembly.RAST.CDS.2556 or C1R06.fsa_assembly.RAST.CDS.338)

1583. D Fructose 1 6 bisphosphate 1 phosphohydrolase
   H2O + D fructose 1 6 bisphosphate => Phosphate + D fructose 6 phosphate  (cytosol_0)
   Note: PROTEIN_ASSOCIATION:C1R06.fsa_assembly.RAST.CDS.2467

1584. beta D Glucose 6 phosphate ketol isomerase
   beta D Glucose 6 phosphate <=> D fructose 6 phosphate  (cytosol_0)
   Note: PROTEIN_ASSOCIATION:(C1R06.fsa_assembly.RAST.CDS.3217 or C1R06.fsa_assembly.RAST.CDS.1463)

1585. D Fructose 6 phosphate D glyceraldehyde 3 phosphate glycolaldehyde transferase
   D fructose 6 phosphate + Glyceraldehyde3 phosphate <=> D Erythrose4 phosphate + D Xylulose5 phosphate  (cytosol_0)
   Note: PROTEIN_ASSOCIATION:C1R06.fsa_assembly.RAST.CDS.1957

1586. D Ribulose 5 phosphate 3 epimerase
   D Ribulose5 phosphate <=> D Xylulose5 phosphate  (cytosol_0)
   Note: PROTEIN_ASSOCIATION:C1R06.fsa_assembly.RAST.CDS.1257

1587. Sedoheptulose 7 phosphate D glyceraldehyde 3 phosphate glycolaldehyde transferase
   Glyceraldehyde3 phosphate + Sedoheptulose7 phosphate <=> ribose 5 phosphate + D Xylulose5 phosphate  (cytosol_0)
   Note: PROTEIN_ASSOCIATION:C1R06.fsa_assembly.RAST.CDS.1957

1588. D ribose 5 phosphate aldose ketose isomerase
   ribose 5 phosphate <=> D Ribulose5 phosphate  (cytosol_0)
   Note: PROTEIN_ASSOCIATION:C1R06.fsa_assembly.RAST.CDS.3499

1589. D ribulose 5 phosphate formate lyase L 3 4 dihydroxybutan 2 one 4 phosphate forming
   D Ribulose5 phosphate => H plus + Formate + 3 4 dihydroxy 2 butanone4 phosphate  (cytosol_0)
   Note: PROTEIN_ASSOCIATION:C1R06.fsa_assembly.RAST.CDS.2021

1590. D arabinose 5 phosphate aldose ketose isomerase
   D Arabinose5 phosphate <=> D Ribulose5 phosphate  (cytosol_0)
   Note: PROTEIN_ASSOCIATION:(C1R06.fsa_assembly.RAST.CDS.2417 or C1R06.fsa_assembly.RAST.CDS.1225)

1591. Cytidine 5 monophosphate phosphoribohydrolase
   CMP + H2O <=> Cytosine + ribose 5 phosphate  (cytosol_0)
   Note: PROTEIN_ASSOCIATION:C1R06.fsa_assembly.RAST.CDS.2140

1592. D erythrose 4 phosphate NAD plus oxidoreductase
   H2O + NAD + D Erythrose4 phosphate => 2 H plus + NADH + 4 Phosphoerythronate  (cytosol_0)
   Note: PROTEIN_ASSOCIATION:C1R06.fsa_assembly.RAST.CDS.1958

1593. D glucose 6 phosphate aldose ketose isomerase
   D glucose 6 phosphate <=> D fructose 6 phosphate  (cytosol_0)
   Note: PROTEIN_ASSOCIATION:(C1R06.fsa_assembly.RAST.CDS.3217 or C1R06.fsa_assembly.RAST.CDS.1463)

1594. D mannose 6 phosphate aldose ketose isomerase
   D mannose 6 phosphate <=> D fructose 6 phosphate  (cytosol_0)
   Note: PROTEIN_ASSOCIATION:C1R06.fsa_assembly.RAST.CDS.540

1595. L serine hydro lyase adding indole L tryptophan forming
   L Serine + indol => H2O + L Tryptophan  (cytosol_0)
   Note: PROTEIN_ASSOCIATION:(C1R06.fsa_assembly.RAST.CDS.717 and C1R06.fsa_assembly.RAST.CDS.716)

1596. L serine hydro lyase adding 1 C indol 3 ylglycerol 3 phosphate L tryptophan and glyceraldehyde 3 phosphate forming
   L Serine + Indoleglycerol phosphate => H2O + Glyceraldehyde3 phosphate + L Tryptophan  (cytosol_0)
   Note: PROTEIN_ASSOCIATION:(C1R06.fsa_assembly.RAST.CDS.716 and C1R06.fsa_assembly.RAST.CDS.717)

1597. p cumic alcohol NAD plus oxidoreductase
   H2O + NAD + Betaine aldehyde => 2 H plus + NADH + BET  (cytosol_0)
   Note: PROTEIN_ASSOCIATION:C1R06.fsa_assembly.RAST.CDS.1519

1598. p Cumic alcohol NADP plus oxidoreductase
   H2O + NADP + Betaine aldehyde => 2 H plus + NADPH + BET  (cytosol_0)
   Note: PROTEIN_ASSOCIATION:C1R06.fsa_assembly.RAST.CDS.1519

1599. AMP sulfite thioredoxin disulfide oxidoreductaseadenosine 5 phosphosulfate forming
   APS + trdrd => H plus + AMP + Sulfite + trdox  (cytosol_0)
   Note: PROTEIN_ASSOCIATION:C1R06.fsa_assembly.RAST.CDS.1630

1600. peptide methionine thioredoxin disulfide S oxidoreductase
   H2O + trdox + Peptide L methionine <=> trdrd + Peptide L methionine R S oxide  (cytosol_0)
   Note: PROTEIN_ASSOCIATION:(C1R06.fsa_assembly.RAST.CDS.99 or C1R06.fsa_assembly.RAST.CDS.2742)

1601. 2 Deoxyadenosine 5 diphosphate oxidized thioredoxin 2 oxidoreductase
   ADP + trdrd => H2O + dADP + trdox  (cytosol_0)
   Note: PROTEIN_ASSOCIATION:(C1R06.fsa_assembly.RAST.CDS.1650 or C1R06.fsa_assembly.RAST.CDS.1651)

1602. ATP dADP phosphotransferase
   ATP + dADP <=> ADP + dATP  (cytosol_0)
   Note: PROTEIN_ASSOCIATION:C1R06.fsa_assembly.RAST.CDS.3613

1603. adenosine 3 5 bisphosphate sulfite oxidized thioredoxin oxidoreductase 3 phosphoadenosine 5 phosphosulfate forming
   trdrd + 3 phosphoadenylylsulfate => H plus + Sulfite + trdox + Adenosine 3 5 bisphosphate  (cytosol_0)
   Note: PROTEIN_ASSOCIATION:(C1R06.fsa_assembly.RAST.CDS.1630 or (C1R06.fsa_assembly.RAST.CDS.3513 or C1R06.fsa_assembly.RAST.CDS.2459))

1604. 2 Deoxyguanosine 5 diphosphate oxidized thioredoxin 2 oxidoreductase
   GDP + trdrd => H2O + trdox + dGDP  (cytosol_0)
   Note: PROTEIN_ASSOCIATION:(C1R06.fsa_assembly.RAST.CDS.1650 or C1R06.fsa_assembly.RAST.CDS.1651 or (C1R06.fsa_assembly.RAST.CDS.2459 or C1R06.fsa_assembly.RAST.CDS.3513))

1605. 2 Deoxycytidine diphosphate oxidized thioredoxin 2 oxidoreductase
   CDP + trdrd => H2O + dCDP + trdox  (cytosol_0)
   Note: PROTEIN_ASSOCIATION:(C1R06.fsa_assembly.RAST.CDS.1650 or C1R06.fsa_assembly.RAST.CDS.1651)

1606. hydrogen peroxide reductase thioredoxin
   H2O2 + trdrd => 2 H2O + trdox  (cytosol_0)
   Note: PROTEIN_ASSOCIATION:C1R06.fsa_assembly.RAST.CDS.2822

1607. 2 Deoxyuridine 5 diphosphate oxidized thioredoxin 2 oxidoreductase
   UDP + trdrd => H2O + trdox + dUDP  (cytosol_0)
   Note: PROTEIN_ASSOCIATION:(C1R06.fsa_assembly.RAST.CDS.1650 or C1R06.fsa_assembly.RAST.CDS.1651)

1608. NADPH oxidized thioredoxin oxidoreductase
   NADP + trdrd => H plus + NADPH + trdox  (cytosol_0)
   Note: PROTEIN_ASSOCIATION:(C1R06.fsa_assembly.RAST.CDS.2475 or C1R06.fsa_assembly.RAST.CDS.3279 or C1R06.fsa_assembly.RAST.CDS.2915 or C1R06.fsa_assembly.RAST.CDS.1313 or C1R06.fsa_assembly.RAST.CDS.589)

1609. murein D D carboxypeptidase murein5px4p periplasm
   H2O + two disacharide linked murein units pentapeptide crosslinked tetrapeptide A2pm D ala middle of chain <=> two disacharide linked murein units tetrapeptide corsslinked tetrapeptide A2pm D ala middle of chain + D Alanine  (cytosol_0)
   Note: PROTEIN_ASSOCIATION:C1R06.fsa_assembly.RAST.CDS.3973

1610. murein D D endopeptidase murein4px4p periplasm
   H2O + two disacharide linked murein units tetrapeptide corsslinked tetrapeptide A2pm D ala middle of chain <=> two linked disacharide tetrapeptide murein units uncrosslinked middle of chain  (cytosol_0)
   Note: PROTEIN_ASSOCIATION:(C1R06.fsa_assembly.RAST.CDS.2343 or C1R06.fsa_assembly.RAST.CDS.3973)

1611. 2 acyl glycerophospho ethanolamine acyltransferase n C18 0
   ATP + ocdca + 2 Acyl sn glycero 3 phosphoethanolamine n C18 0 => PPi + H plus + AMP + phosphatidylethanolamine dioctadecanoyl  (cytosol_0)
   Note: PROTEIN_ASSOCIATION:(C1R06.fsa_assembly.RAST.CDS.496 or C1R06.fsa_assembly.RAST.CDS.496)

1612. 2 acyl glycerophospho glycerol acyltransferase n C18 0
   ATP + ocdca + 2 Acyl sn glycero 3 phosphoglycerol octadecanoyl => PPi + H plus + AMP + Phosphatidylglycerol dioctadecanoyl  (cytosol_0)
   Note: PROTEIN_ASSOCIATION:(C1R06.fsa_assembly.RAST.CDS.496 or C1R06.fsa_assembly.RAST.CDS.496)

1613. acyl coenzyme A ligase
   ATP + CoA + ocdca => PPi + H plus + AMP + strcoa  (cytosol_0)
   Note: PROTEIN_ASSOCIATION:(C1R06.fsa_assembly.RAST.CDS.252 or C1R06.fsa_assembly.RAST.CDS.238 or C1R06.fsa_assembly.RAST.CDS.338 or C1R06.fsa_assembly.RAST.CDS.108 or C1R06.fsa_assembly.RAST.CDS.2556)

1614. Isopentenyl diphosphate delta3 delta2 isomerase
   Isopentenyldiphosphate <=> DMAPP  (cytosol_0)
   Note: PROTEIN_ASSOCIATION:C1R06.fsa_assembly.RAST.CDS.3820

1615. GPPSYN RXN
   Isopentenyldiphosphate + DMAPP => PPi + H plus + Geranyldiphosphate  (cytosol_0)
   Note: PROTEIN_ASSOCIATION:Unknown

1616. Geranyl diphosphate isopentenyl diphosphate geranyltrans transferase
   Isopentenyldiphosphate + Geranyldiphosphate => PPi + H plus + Farnesyldiphosphate  (cytosol_0)
   Note: PROTEIN_ASSOCIATION:C1R06.fsa_assembly.RAST.CDS.2031

1617. Farnesyl diphosphate Isopentenyl diphosphate farnesyl cistransferase
   Isopentenyldiphosphate + Farnesyldiphosphate => PPi + H plus + trans trans cis Geranylgeranyl diphosphate  (cytosol_0)
   Note: PROTEIN_ASSOCIATION:C1R06.fsa_assembly.RAST.CDS.1125

1618. 2E 6E farnesyl diphosphate isopentenyl diphosphate cistransferase adding 8 isopentenyl units
   7 Isopentenyldiphosphate + trans trans cis Geranylgeranyl diphosphate => 7 PPi + 7 H plus + Bactoprenyl diphosphate  (cytosol_0)
   Note: PROTEIN_ASSOCIATION:Unknown

1619. Peptidoglycan subunit synthesis
   Undecaprenyl diphospho N acetylmuramoyl N acetylglucosamine L ala D glu meso 2 6 diaminopimeloyl D ala D ala + Peptidoglycan polymer n 1 subunits <=> Bactoprenyl diphosphate + Peptidoglycan polymer n subunits  (cytosol_0)
   Note: PROTEIN_ASSOCIATION:(C1R06.fsa_assembly.RAST.CDS.1999 or C1R06.fsa_assembly.RAST.CDS.1549 or C1R06.fsa_assembly.RAST.CDS.3216)

1620. undecaprenyl diphosphate phosphohydrolase
   H2O + Bactoprenyl diphosphate => 2 H plus + Phosphate + Undecaprenylphosphate  (cytosol_0)
   Note: PROTEIN_ASSOCIATION:C1R06.fsa_assembly.RAST.CDS.2463

1621. 2E 6E farnesyl diphosphate isopentenyl diphosphate farnesyltranstransferase adding 5 isopentenyl units
   5 Isopentenyldiphosphate + Farnesyldiphosphate => 5 PPi + 5 H plus + Farnesylfarnesylgeraniol  (cytosol_0)
   Note: PROTEIN_ASSOCIATION:C1R06.fsa_assembly.RAST.CDS.177

1622. all trans octaprenyl diphosphate 4 hydroxybenzoate 3 octaprenyltransferase
   Farnesylfarnesylgeraniol + 4 Hydroxybenzoate => PPi + H plus + 3 Octaprenyl 4 hydroxybenzoate  (cytosol_0)
   Note: PROTEIN_ASSOCIATION:C1R06.fsa_assembly.RAST.CDS.4138

1623. geranylgeranyl diphosphate isopentenyl diphosphate transtransferase
   Isopentenyldiphosphate + Geranylgeranyl diphosphate => PPi + H plus + pendp  (cytosol_0)
   Note: PROTEIN_ASSOCIATION:C1R06.fsa_assembly.RAST.CDS.177

1624. R05613
   Isopentenyldiphosphate + pendp => PPi + H plus + all trans Hexaprenyl diphosphate  (cytosol_0)
   Note: PROTEIN_ASSOCIATION:C1R06.fsa_assembly.RAST.CDS.177

1625. Lysophospholipase L1 2 acylglycerophosphotidate n C14 1 periplasm
   H2O + 1 tetradec 7 enoyl sn glycerol 3 phosphate => 2 H plus + Glycerol 3 phosphate + tetradecenoate  (cytosol_0)
   Note: PROTEIN_ASSOCIATION:C1R06.fsa_assembly.RAST.CDS.1981

1626. 2 acyl glycerophospho ethanolamine acyltransferase n C14 1
   ATP + tetradecenoate + 2 Acyl sn glycero 3 phosphoethanolamine tetradec 7 enoyl => PPi + H plus + AMP + phosphatidylethanolamine ditetradec 7 enoyl  (cytosol_0)
   Note: PROTEIN_ASSOCIATION:(C1R06.fsa_assembly.RAST.CDS.496 or C1R06.fsa_assembly.RAST.CDS.496)

1627. L serine ammonia lyase
   L Serine => Pyruvate + NH3  (cytosol_0)
   Note: PROTEIN_ASSOCIATION:(((C1R06.fsa_assembly.RAST.CDS.1492 or C1R06.fsa_assembly.RAST.CDS.2210 or C1R06.fsa_assembly.RAST.CDS.2078) and (C1R06.fsa_assembly.RAST.CDS.2210 or C1R06.fsa_assembly.RAST.CDS.2078 or C1R06.fsa_assembly.RAST.CDS.1492)) or C1R06.fsa_assembly.RAST.CDS.3498)

1628. 4 amino 4 deoxychorismate pyruvate lyase
   ADC => ABEE + H plus + Pyruvate  (cytosol_0)
   Note: PROTEIN_ASSOCIATION:C1R06.fsa_assembly.RAST.CDS.2996

1629. 2 amino 4 hydroxy 6 hydroxymethyl 7 8 dihydropteridine diphosphate 4 aminobenzoate 2 amino 4 hydroxydihydropteridine 6 methenyltransferase
   ABEE + 2 Amino 4 hydroxy 6 hydroxymethyl 7 8 dihydropteridinediphosphate => PPi + H plus + Dihydropteroate  (cytosol_0)
   Note: PROTEIN_ASSOCIATION:(C1R06.fsa_assembly.RAST.CDS.3180 or (C1R06.fsa_assembly.RAST.CDS.1241 or C1R06.fsa_assembly.RAST.CDS.3202))

1630. 2 amino 4 hydroxy 6 hydroxymethyl 7 8 dihydropteridine 4 aminobenzoate 2 amino 4 hydroxydihydropteridine 6 methenyltransferase
   ABEE + 6 hydroxymethyl dihydropterin <=> Dihydropteroate + H2O  (cytosol_0)
   Note: PROTEIN_ASSOCIATION:(C1R06.fsa_assembly.RAST.CDS.3180 or (C1R06.fsa_assembly.RAST.CDS.3202 or C1R06.fsa_assembly.RAST.CDS.1241))